fuc101 (y1zh2/the-GEM-of-Kosakonia): Glycine and Serine Metabolism
Organism: an organism or community that the file does not name
15 reactions and 18 genes.
The model file names no subsystems; reactions are grouped by the subsystem or pathway that their identifiers have in BiGG, VMH, KEGG or MetaCyc, so a group may be only a fragment of its pathway.

- 4-Hydroxy-L-threonine <=> Glycolaldehyde + Glycine in the cytosol. 4-hydroxy-L-threonine aldolase, encoded by orf02871.
- L-Serine + 5,6,7,8-Tetrahydrofolate <=> Glycine + H2O + 5,10-Methylenetetrahydrofolate in the cytosol. Glycine hydroxymethyltransferase, reversible (EC 2.1.2.1), encoded by orf01109.
- Acetyl-CoA + Glycine <=> L-2-Amino-3-oxobutanoate + CoA in the cytosol. Glycine C-acetyltransferase (EC 2.3.1.29, 2.3.1.37), encoded by orf00113.
- (S)-2-Hydroxyglutarate + NAD+ <=> 2-Oxoglutarate + H+ + NADH in the cytosol. (S)-alpha-hydroxyglutarate dehydrogenase (EC 1.1.1.272, 1.1.1.399), encoded by orf00711.
- NADP+ + D-Serine <=> 2-Aminomalonate semialdehyde + H+ + NADPH in the cytosol. D-serine dehydrogenase, encoded by orf02357.
- NADP+ + L-Serine <=> 2-Aminomalonate semialdehyde + H+ + NADPH in the cytosol. L-serine dehydrogenase (EC 1.1.1.276), encoded by orf02357 or orf02761.
- ATP + (R)-Glycerate => D-Glycerate 2-phosphate + ADP + H+ in the cytosol. Glycerate kinase (EC 2.7.1.165, 2.7.1.31), encoded by orf00535.
- 3-Phospho-D-glycerate + NAD+ => 3-Phosphohydroxypyruvate + H+ + NADH in the cytosol. Phosphoglycerate dehydrogenase (EC 1.1.1.95), encoded by orf00711.
- 3-Phosphohydroxypyruvate + L-Glutamate => 2-Oxoglutarate + O-Phospho-L-serine in the cytosol. Phosphoserine transaminase (EC 2.6.1.52), encoded by orf02839.
- H2O + O-Phospho-L-serine => Phosphate + L-Serine in the cytosol. Phosphoserine phosphatase (L-serine) (EC 3.1.3.3), encoded by orf01915 or orf03671.
- L-Serine => Ammonium + Pyruvate in the cytosol. L-serine deaminase (EC 4.3.1.15, 4.3.1.17, 4.3.1.19), encoded by orf01271 or orf01873 or orf03469 or (orf01873 and orf03469).
- H2O + O-Phospho-L-serine => Phosphate + L-Serine in the periplasm. Phospho-L-serine phosphatase (periplasmic) (EC 3.1.3.3), encoded by orf03367 or orf04003.
- H2O + O2 + Sarcosine => Formaldehyde + Glycine + Hydrogen peroxide in the cytosol. Sarcosine oxidase (EC 1.5.3.1), encoded by orf02718.
- (S)-2-Hydroxyglutarate + O2 => 2-Oxoglutarate + Hydrogen peroxide in the cytosol. S-2-hydroxyglutarate oxidase, no gene assigned.
- NAD+ + L-Threonine => L-2-Amino-3-oxobutanoate + H+ + NADH in the cytosol. L-threonine dehydrogenase (EC 1.1.1.103), encoded by orf00114 or orf04228.